One subsystem of Path2Models BMID000000140208, a genome-scale metabolic model of Yersinia pseudotuberculosis serotype O:3 (strain YPIII): 27 reactions and 29 genes.
The model assigns no subsystems; reactions are grouped by the KEGG pathway of their KEGG reaction, so a group may be only a fragment of its pathway. Arrows are two-way because the pipeline did not curate directions.

reaction | equation | compartment | EC | gene rule | PMID
D-Ribulose-5-phosphate 3-epimerase | D-xylulose 5-phosphate(2-) <=> D-ribulose 5-phosphate(2-) | intracellular | 5.1.3.1 | YPK_0229 | -
ATP:D-ribulose 5-phosphotransferase | H(+) + D-ribulose 5-phosphate(2-) + ADP <=> ATP + D-Ribulose | intracellular | 2.7.1.16, 2.7.1.47 | YPK_2000 | -
ATP:3-dehydro-L-gulonate 6-phosphotransferase | H(+) + 3-dehydro-L-gulonate 6-phosphate + ADP <=> ATP + 3-dehydro-L-gulonate | intracellular | 2.7.1.53 | YPK_3403 | -
L-Arabinose aldose-ketose-isomerase | L-arabinopyranose <=> L-Ribulose | intracellular | 5.3.1.4 | YPK_2001 | -
ATP:L-ribulose 5-phosphotransferase | H(+) + ADP + L-ribulose 5-phosphate(2-) <=> L-Ribulose + ATP | intracellular | 2.7.1.16 | YPK_2000 | -
L-ribulose-5-phosphate 4-epimerase | D-xylulose 5-phosphate(2-) <=> L-ribulose 5-phosphate(2-) | intracellular | 5.1.3.4 | YPK_2021 or YPK_3395 | -
L-ribulose-5-phosphate 3-epimerase | L-xylulose 5-phosphate(2-) <=> L-ribulose 5-phosphate(2-) | intracellular | 5.-.-.-, 5.1.3.1, 5.1.3.22 | YPK_3402 | -
ATP:D-xylulose 5-phosphotransferase | H(+) + D-xylulose 5-phosphate(2-) + ADP <=> ATP + D-Xylulose | intracellular | 2.7.1.17 | YPK_0055 or YPK_2770 | -
D-arabinitol:NAD 4-oxidoreductase | H(+) + NADH(2-) + D-Xylulose <=> D-arabinitol + NAD(+) | intracellular | 1.1.1.11 | YPK_1922 | -
UDP-glucose:NAD+ 6-oxidoreductase | H2O + UDP-D-glucose(2-) + 2 NAD(+) <=> 3 H(+) + 2 NADH(2-) + UDP-alpha-D-glucuronate(3-) | intracellular | 1.1.1.22 | YPK_2077 | -
D-Mannonate:NAD+ 5-oxidoreductase | H(+) + NADH(2-) + D-fructuronate <=> D-mannonate + NAD(+) | intracellular | 1.1.1.57 | YPK_2779 | -
D-mannonate hydro-lyase | H2O + 2-dehydro-3-deoxy-D-gluconate <=> D-mannonate | intracellular | 4.2.1.8 | YPK_2778 | -
D-Altronate:NAD+ 3-oxidoreductase | H(+) + NADH(2-) + D-Tagaturonate <=> D-altronate + NAD(+) | intracellular | 1.1.1.57, 1.1.1.58 | YPK_0555 | -
D-altronate hydro-lyase (2-dehydro-3-deoxy-D-gluconate-forming) | H2O + 2-dehydro-3-deoxy-D-gluconate <=> D-altronate | intracellular | 4.2.1.7 | YPK_0556 | -
2-Dehydro-3-deoxy-D-gluconate:NAD+ 5-oxidoreductase | H(+) + NADH(2-) + 3-deoxy-D-glycero-hexo-2,5-diulosonate <=> 2-dehydro-3-deoxy-D-gluconate + NAD(+) | intracellular | 1.1.1.125, 1.1.1.127 | YPK_0987 or YPK_1803 | -
D-xylose aldose-ketose-isomerase | D-xylose <=> D-Xylulose | intracellular | 5.3.1.5 | YPK_0056 | -
ATP:L-xylulose 5-phosphotransferase | H(+) + L-xylulose 5-phosphate(2-) + ADP <=> ATP + L-Xylulose | intracellular | 2.7.1.53 | YPK_3403 | -
ATP:L-xylulose 1-phosphotransferase | ATP + L-Xylulose <=> ADP + L-Xylulose 1-phosphate | intracellular | 2.7.1.5 | YPK_3845 | -
L-xylulose 1-phosphate glycolaldehyde-lyase (glycerone-phosphate-forming) | H(+) + glycolaldehyde + glycerone phosphate <=> L-Xylulose 1-phosphate | intracellular | 4.1.2.19 | YPK_3847 | -
UTP:alpha-D-glucose-1-phosphate uridylyltransferase | H(+) + diphosphate(3-) + UDP-D-glucose(2-) <=> H(+) + UTP (3-) + alpha-D-glucose 1-phosphate(2-) | intracellular | 2.7.7.9 | YPK_2536 or YPK_2537 | -
D-glucuronate aldose-ketose-isomerase | D-glucopyranuronate <=> D-fructuronate | intracellular | 5.3.1.12 | YPK_0554 | -
D-Galacturonate aldose-ketose-isomerase | D-Tagaturonate <=> alpha-D-galacturonate | intracellular | 5.3.1.12 | YPK_0554 | -
Pectin pectylhydrolase | H2O + a pectin <=> methanol + Pectate | intracellular | 3.1.1.11 | YPK_3639 | -
(1->4)-alpha-D-galacturonan reducing-end-disaccharide-lyase | 4-(4-deoxy-alpha-D-gluc-4-enuronosyl)-D-galacturonate + Pectate <=> Pectate | intracellular | 4.2.2.2, 4.2.2.9 | YPK_0096 or YPK_1802 | -
4-(4-deoxy-alpha-D-galact-4-enuronosyl)-D-galacturonate lyase | 2 5-dehydro-4-deoxy-D-glucuronate <=> 4-(4-deoxy-alpha-D-gluc-4-enuronosyl)-D-galacturonate | intracellular | 4.2.2.6 | YPK_1792 | -
5-Dehydro-4-deoxy-D-glucuronate ketol-isomerase | 5-dehydro-4-deoxy-D-glucuronate <=> 3-deoxy-D-glycero-hexo-2,5-diulosonate | intracellular | 5.3.1.17 | YPK_1804 | -
2,5-dioxopentanoate:NADP+ 5-oxidoreductase | H2O + NADP(+) + 2,5-dioxopentanoate <=> 2 H(+) + 2-oxoglutarate + NADPH | intracellular | 1.2.1.-, 1.2.1.26, 1.2.1.3 | YPK_1974 | -

Subsystem: Pentose and glucuronate interconversions